sorbitol degradation I in an organism or community that the file does not name
Subsystem of complete metabolite info (LewisLabUCSD/celegans_reconciliation), a genome-scale metabolic model of an organism or community that the file does not name. It holds 3 reactions and 2 genes.

1. D-sorbitol 2-dehydrogenase (SBTD_D2_m), EC 1.1.1.14
   D-sorbitol [mitochondrion] + NAD+ [cytosol] → H+ [cytosol] + NADH [cytosol] + D-fructose [nucleus]
   Genes: R04B5.5
   Note: proteins: R04B5.5

2. D-sorbitol 2-dehydrogenase (SBTD_D2_n), EC 1.1.1.14
   D-sorbitol [nucleus] + NAD+ [extracellular space] → H+ [cytosol] + NADH [cytosol] + D-fructose [nucleus]
   Genes: R04B5.6
   Note: proteins: R04B5.6

3. D-sorbitol 2-dehydrogenase (SBTD_D2_c), EC 1.1.1.14
   D-sorbitol [extracellular space] + NAD+ [cytosol] → H+ [mitochondrion] + NADH [extracellular space] + D-fructose [nucleus]
   Genes: (R04B5.5) or (R04B5.6)
   Note: proteins: R04B5.5, R04B5.6

Genes: R04B5.5, R04B5.6